Methane metabolism - Wolbachia endosymbiont of Zaprionus tsacasi
KEGG pathway wezt00680
Organism: Wolbachia endosymbiont of Zaprionus tsacasi (Prokaryotes > Bacteria > Alphaproteobacteria > Wolbachia)
Genes are placed on KEGG's reference pathway by orthology. The organism may not use every step.
Only part of this genome's gene assignments is listed here.
Class: Metabolism > Energy metabolism

Methane is metabolized principally by methanotrophs and methanogens in the global carbon cycle. Methanotrophs consume methane as the only source of carbon, while methanogens produce methane as a metabolic byproduct. Methylotrophs, which are microorganisms that can obtain energy for growth by oxidizing one-carbon compounds, such as methanol and methane, are situated between methanotrophs and methanogens. Methanogens can obtain energy for growth by converting a limited number of substrates to methane under anaerobic conditions. Three types of methanogenic pathways are known: CO2 to methane, methanol to methane, and acetate to methane. Methanogens use 2-mercaptoethanesulfonate (CoM; coenzyme M) as the terminal methyl carrier in methanogenesis and have four enzymes for CoM biosynthesis. Coenzyme B-Coenzyme M heterodisulfide reductase (Hdr), requiring for the final reaction steps of methanogenic pathway, is divided into two types: cytoplasmic HdrABC in most methanogens and membrane-bound HdrED in Methanosarcina species. In methanotrophs and methyltrophs methane is oxidized to form formaldehyde, which is at the diverging point for further oxidation to CO2 for energy source and assimilation for biosynthesis. There are three pathways that convert formaldehyde to C2 or C3 compounds: serine pathway, ribulose monophosphate pathway, and xylulose monophosphate pathway. The first two pathways are found in prokaryotes and the third is found in yeast. As a special case of methylotrophs, various amines can be used as carbon sources in trimethylamine metabolism.

Reactions:
Glycine => L-Serine. 5,10-Methylenetetrahydrofolate + Glycine + H2O <=> Tetrahydrofolate + L-Serine (R00945, EC 2.1.2.1). Catalysed by glycine hydroxymethyltransferase: glyA (R0F63_01965).
2-Phospho-D-glycerate <=> Phosphoenolpyruvate. 2-Phospho-D-glycerate <=> Phosphoenolpyruvate + H2O (R00658, EC 4.2.1.11). Catalysed by enolase 1/2/3: eno (R0F63_05660).
Oxaloacetate => (S)-Malate. (S)-Malate + NAD+ <=> Oxaloacetate + NADH + H+ (R00342, EC 1.1.1.37). Catalysed by malate dehydrogenase: mdh (R0F63_02375).
(2R)-3-Sulfolactate => 3-Sulfopyruvate. (2R)-3-Sulfolactate + NAD+ <=> 3-Sulfopyruvate + NADH + H+ (R07136, EC 1.1.1.37). Catalysed by malate dehydrogenase: mdh.
D-Fructose 1,6-bisphosphate => D-Fructose 6-phosphate. D-Fructose 1,6-bisphosphate + H2O <=> D-Fructose 6-phosphate + Orthophosphate (R00762, EC 3.1.3.11). Catalysed by fructose-1,6-bisphosphatase II: glpX (R0F63_05950).
L-Serine => 5,10-Methylenetetrahydromethanopterin. L-Serine + 5,6,7,8-Tetrahydromethanopterin <=> 5,10-Methylenetetrahydromethanopterin + Glycine + H2O (R09099, EC 2.1.2.1). Catalysed by glycine hydroxymethyltransferase: glyA.
2-Phospho-D-glycerate <=> 3-Phospho-D-glycerate (R01518, EC 5.4.2.12). Catalysed by 2,3-bisphosphoglycerate-independent phosphoglycerate mutase: gpmI (R0F63_01100).
